One subsystem of AGORA2 Escherichia coli KTE36, a genome-scale metabolic model of Escherichia coli KTE36, version 2.01: 5 reactions and 6 genes.

reaction | equation | compartment | EC | gene rule | PMID
6-phospho-3-hexuloisomerase | D-arabino-6-Phospho-hex-3-ulose <-> D-Fructose 6-phosphate | cytosol | 5.3.1.27 | WG3_RS21310 or (WP_001149592.1 or WG3_RS20885) | -
alpha,beta-Dihydroxyethyl-TPP:formaldehyde glycolaldehydetransferase | alpha,beta-Dihydroxyethyl-ThDP + formaldehyde <-> glycerone + H+ + Thiamine diphosphate | cytosol | - | WP_000006811.1 | -
D-Xylulose-5-phosphate:formaldehyde glycolaldehydetransferase | formaldehyde + D-xylulose 5-phosphate(2-) <-> glycerone + Glyceraldehyde 3-phosphate | cytosol | - | WP_000006811.1 | -
formaldehyde dehydrogenase | hydroxymethylglutathione + NAD+ <-> S-formylglutathionate(1-) + H+ + NADH | cytosol | 1.1.1, 1.1.1.284 | WG3_RS16050 or WP_000842087.1 | -
S-(hydroxymethyl)glutathione:NADP+ oxidoreductase | S-(hydroxymethyl)glutathione(1-) + NADP+ <-> S-formylglutathionate(1-) + H+ + NADPH | cytosol | 1.1.1.284 | WP_000842087.1 or WG3_RS16050 | -

Genes: WG3_RS21310, WP_001149592.1, WG3_RS20885, WP_000006811.1, WG3_RS16050, WP_000842087.1

Subsystem: Methane metabolism